A KEGG organism pathway
Organism: Wolbachia endosymbiont of Drosophila pseudotakahashii (Prokaryotes > Bacteria > Alphaproteobacteria > Wolbachia)
Genes are placed on KEGG's reference pathway by orthology. The organism may not use every step.

Reactions
  Phenylpyruvate <=> L-Phenylalanine. L-Phenylalanine + 2-Oxoglutarate <=> Phenylpyruvate + L-Glutamate (R00694, EC 2.6.1.1). Catalysed by aspartate aminotransferase: ONI09_01130.
  3-(4-Hydroxyphenyl)pyruvate <=> L-Tyrosine. L-Tyrosine + 2-Oxoglutarate <=> 3-(4-Hydroxyphenyl)pyruvate + L-Glutamate (R00734, EC 2.6.1.1). Catalysed by aspartate aminotransferase: ONI09_01130.

The pathway described above: Phenylalanine, tyrosine and tryptophan biosynthesis - Wolbachia endosymbiont of Drosophila pseudotakahashii
KEGG pathway wev00400
Class: Metabolism > Amino acid metabolism
